# Cardiolipin Biosynthesis CL(i-12:0/14:0/14:0/a-17:0) (SMP0309777)

Organism: Mus musculus
Category: Metabolite Pathway / Metabolic

## Summary
Cardiolipin (CL) is an important component of the inner mitochondrial membrane where it constitutes about 20% of the total lipid composition. It is essential for the optimal function of numerous enzymes that are involved in mitochondrial energy metabolism (Wikipedia). Cardiolipin biosynthesis occurs mainly in the mitochondria, but there also exists an alternative synthesis route for CDP-diacylglycerol that takes place in the endoplasmic reticulum. This second route may supplement this pathway. All membrane-localized enzymes are coloured dark green in the image. First, dihydroxyacetone phosphate (or glycerone phosphate) from glycolysis is used by the cytosolic enzyme glycerol-3-phosphate dehydrogenase [NAD(+)] to synthesize sn-glycerol 3-phosphate. Second, the mitochondrial outer membrane enzyme glycerol-3-phosphate acyltransferase esterifies an acyl-group to the sn-1 position of sn-glycerol 3-phosphate to form 1-acyl-sn-glycerol 3-phosphate (lysophosphatidic acid or LPA). Third, the enzyme 1-acyl-sn-glycerol-3-phosphate acyltransferase converts LPA into phosphatidic acid (PA or 1,2-diacyl-sn-glycerol 3-phosphate) by esterifying an acyl-group to the sn-2 position of the glycerol backbone. PA is then transferred to the inner mitochondrial membrane to continue cardiolipin synthesis. Fourth, magnesium-dependent phosphatidate cytidylyltransferase catalyzes the conversion of PA into CDP-diacylglycerol. Fifth, CDP-diacylglycerol--glycerol-3-phosphate 3-phosphatidyltransferase synthesizes phosphatidylglycerophosphate (PGP). Sixth, phosphatidylglycerophosphatase and protein-tyrosine phosphatase dephosphorylates PGP to form phosphatidylglycerol (PG). Last, cardiolipin synthase catalyzes the synthesis of cardiolipin by transferring a phosphatidyl group from a second CDP-diacylglycerol to PG. It requires a divalent metal cation cofactor.

## Proteins
Glycerol-3-phosphate dehydrogenase [NAD(+)], cytoplasmic (Gpd1, P13707); Glycerol-3-phosphate dehydrogenase [NAD(+)], cytoplasmic (Gpd1, Q5DTS5); 1-Acyl-sn-glycerol-3-phosphate acyltransferase epsilon (Agpat5, Q9D1E8); 1-acyl-sn-glycerol-3-phosphate acyltransferase epsilon (Agpat5, Q8CGN6); Phosphatidate cytidylyltransferase 2 (Cds2, Q99L43); Phosphatidate cytidylyltransferase 2 (Cds2, Q6NSU1); CDP-diacylglycerol--glycerol-3-phosphate 3-phosphatidyltransferase, mitochondrial (Pgs1, Q8BHF7); CDP-diacylglycerol--glycerol-3-phosphate 3-phosphatidyltransferase, mitochondrial (Pgs1, Q8R4R7); Phosphatidylglycerophosphatase and protein-tyrosine phosphatase 1 (Ptpmt1, Q66GT5); Phosphatidylglycerophosphatase and protein-tyrosine phosphatase 1 (Ptpmt1, Q9D622); Glycerol-3-phosphate acyltransferase; Cardiolipin synthase

## Genes in the diagram
Gpam, Crls1

## Metabolites
Coenzyme A; Cytidine monophosphate; Cytidine triphosphate; Dihydroxyacetone phosphate; Glycerol 3-phosphate; Hydrogen Ion; Isododecanoyl-CoA; LysoPA(i-12:0/0:0); NAD; NADH; PG(16:0/16:0); Phosphate; Pyrophosphate; Tetradecanoyl-CoA ; Water

## Reactions among these elements
1. Dihydroxyacetone phosphate + NADH => Glycerol 3-phosphate + NAD; catalysed by Glycerol-3-phosphate dehydrogenase [NAD(+)], cytoplasmic (Gpd1)
2. Isododecanoyl-CoA + Glycerol 3-phosphate => Coenzyme A + LysoPA(i-12:0/0:0); catalysed by Glycerol-3-phosphate acyltransferase

## References
PMID 3027100, PMID 3755721, PMID 3015943, PMID 1721057, PMID 16682971, PMID 16141072